De Novo Triacylglycerol Biosynthesis TG(20:0/a-13:0/i-13:0) (SMP0101977, PW103017)

Organism: Mus musculus
Category: Metabolic

Reactions and transport:
1. NADH + Dihydroxyacetone phosphate + Hydrogen Ion => NAD + Glycerol 3-phosphate; catalyst: Glycerol-3-phosphate dehydrogenase [NAD(+)], cytoplasmic (Gpd1)
2. Eicosanoyl-CoA + Glycerol 3-phosphate => Coenzyme A + LPA(20:0/0:0); catalyst: Glycerol-3-phosphate acyltransferase 1, mitochondrial (Gpam)
3. Transport: LPA(20:0/0:0) [Mitochondrial Outer Membrane] => LPA(20:0/0:0) [Endoplasmic Reticulum Membrane]
4. Anteisotridecanoyl-CoA + LPA(20:0/0:0) => Coenzyme A + PA(20:0/a-13:0); catalyst: 1-acyl-sn-glycerol-3-phosphate acyltransferase beta (Agpat2)
5. PA(20:0/a-13:0) + Water => Phosphate + DG(20:0/a-13:0/0:0); catalyst: Phosphatidate phosphatase LPIN1 (Lpin1)
6. Isotridecanoyl-CoA + DG(20:0/a-13:0/0:0) => Coenzyme A + TG(20:0/a-13:0/i-13:0); catalyst: Diacylglycerol O-acyltransferase 1 (Dgat1)

Linked pathways:
Glycolysis via Dihydroxyacetone phosphate

Proteins:
Diacylglycerol O-acyltransferase 1 (Dgat1, Q9Z2A7); Glycerol-3-phosphate acyltransferase 1, mitochondrial (Gpam, Q61586); Phosphatidate phosphatase LPIN1 (Lpin1, Q91ZP3); 1-acyl-sn-glycerol-3-phosphate acyltransferase beta (Agpat2, Q8K3K7); Glycerol-3-phosphate dehydrogenase [NAD(+)], cytoplasmic (Gpd1, P13707)

Metabolites:
Anteisotridecanoyl-CoA; Coenzyme A; DG(20:0/a-13:0/0:0); Dihydroxyacetone phosphate; Eicosanoyl-CoA; Glycerol 3-phosphate; Hydrogen Ion; Isotridecanoyl-CoA; LPA(20:0/0:0); NAD; NADH; PA(20:0/a-13:0); Phosphate; TG(20:0/a-13:0/i-13:0); Water

Summary:
A triglyceride (TG, triacylglycerol, TAG, or triacylglyceride) is an ester derived from glycerol and three fatty acids. Triglycerides are the main constituents of body fat in humans and other animals, as well as vegetable fat. They are also present in the blood to enable the bidirectional transference of adipose fat and blood glucose from the liver, and are a major component of human skin oils (Wikipedia). De novo biosynthesis of triglycerides is also known as the phosphatidic acid pathway, and it is mainly associated with the liver and adipose tissue. All membrane-localized enzymes are coloured dark green in the image. First, dihydroxyacetone phosphate (or glycerone phosphate) from glycolysis is used by the cytosolic enzyme glycerol-3-phosphate dehydrogenase [NAD(+)] to synthesize sn-glycerol 3-phosphate. Second, the mitochondrial outer membrane enzyme glycerol-3-phosphate acyltransferase esterifies an acyl-group to the sn-1 position of sn-glycerol 3-phosphate to form 1-acyl-sn-glycerol 3-phosphate (lysophosphatidic acid or LPA). The next three steps are localized to the endoplasmic reticulum membrane. The enzyme 1-acyl-sn-glycerol-3-phosphate acyltransferase converts LPA into phosphatidic acid (1,2-diacyl-sn-glycerol 3-phosphate) by esterifying an acyl-group to the sn-2 position of the glycerol backbone. Next, magnesium-dependent phosphatidate phosphatase catalyzes the conversion of phosphatidic acid into diacylglycerol. Last, the enzyme diacylglycerol O-acyltransferase synthesizes triacylglycerol from diacylglycerol and a fatty acyl-CoA.